bin_51_operams (gzampieri/coco_paper): Murein Biosynthesis
Organism: an organism or community that the file does not name
3 reactions and 2 genes.
The model file names no subsystems; reactions are grouped by the subsystem or pathway that their identifiers have in BiGG, VMH, KEGG or MetaCyc, so a group may be only a fragment of its pathway.

reaction | equation | compartment | EC | gene rule | PMID
Murein polymerizing transglycosylase | 2 Undecaprenyl-diphospho-N-acetylmuramoyl-(N-acetylglucosamine)-L-ala-D-glu-meso-2,6-diaminopimeloyl-D-ala-D-ala [cytosol] → 2 H+ [cytosol] + 2 Undecaprenyl diphosphate [cytosol] + Two linked disacharide pentapeptide murein units (uncrosslinked, middle of chain) [periplasm] | several | - | bin_51_operams__2_173 | -
Murein crosslinking transpeptidase 1B:(A2pm->A2pm) (periplasm) | Two linked disacharide pentapeptide murein units (uncrosslinked, middle of chain) → D-Alanyl-D-alanine + Two disacharide linked murein units, pentapeptide corsslinked tripeptide (A2pm->A2pm) (middle of chain) | periplasm | - | bin_51_operams__25_14 | -
Murein L,D-carboxypeptidase (murein5px3p) (periplasm) | H2O + Two disacharide linked murein units, pentapeptide corsslinked tripeptide (A2pm->A2pm) (middle of chain) → D-Alanyl-D-alanine + Two disacharide linked murein units, tripeptide crosslinked tripeptide (A2pm->A2pm) (middle of chain) | periplasm | 3.4.17.13 | - | -